S3_minglc_871_04-11-2021 (andreas-wagner-uzh/community-assembly-2022): Amino sugar and nucleotide sugar metabolism
Organism: an organism or community that the file does not name
6 reactions.
The model file names no subsystems; reactions are grouped by the subsystem or pathway that their identifiers have in BiGG, VMH, KEGG or MetaCyc, so a group may be only a fragment of its pathway.

1. N-Acetylneuraminate 9-phosphate pyruvate-lyase
   Phosphate + N-Acetylneuraminate 9-phosphate ⇌ H2O + Phosphoenolpyruvate + acmanap  (cytosol)

2. N-Acetylneuraminate pyruvate-lyase (pyruvate-phosphorylating)
   H2O + Phosphoenolpyruvate + acmana → Phosphate + acnam  (cytosol)

3. D-Glucosamine-6-phosphate ketol-isomerase(deaminating)
   H2O + gam6p → NH3 + D-fructose-6-phosphate  (cytosol)

4. UDP-N-acetylmuramate:NADP+ oxidoreductase
   NADH + H+ + uaccg → NAD + uamr  (cytosol)

5. N-Acetyl-D-glucosamine amidohydrolase
   H2O + N-Acetyl-D-glucosamine ⇌ Acetate + gam  (cytosol)

6. Acetyl-CoA:D-glucosamine N-acetyltransferase
   Acetyl-CoA + gam → CoA + N-Acetyl-D-glucosamine  (cytosol)